One subsystem of Path2Models BMID000000140535, a genome-scale metabolic model of Thermotoga maritima (strain ATCC 43589 / MSB8 / DSM 3109 / JCM 10099): 3 reactions and 3 genes.
The model assigns no subsystems; reactions are grouped by the KEGG pathway of their KEGG reaction, so a group may be only a fragment of its pathway. Arrows are two-way because the pipeline did not curate directions.

1. 4-Nitrophenyl phosphate phosphohydrolase, EC 3.1.3.1, 3.1.3.2, 3.1.3.41
   H2O + 4-nitrophenyl phosphate <-> H(+) + 4-nitrophenolate + phosphate  (intracellular)
   Genes: TM0156

2. Benzoyl phosphate phosphohydrolase, EC 3.6.1.7
   H2O + Benzoyl phosphate <-> 2 H(+) + benzoate + phosphate  (intracellular)
   Genes: TM1564

3. Acylamide aminohydrolase, EC 3.5.1.13, 3.5.1.4, 3.5.5.1
   H2O + benzamide <-> NH4(+) + benzoate  (intracellular)
   Genes: TM0119

Genes: TM0156, TM1564, TM0119

Subsystem: Aminobenzoate degradation